One subsystem of 1118062.3 (emmamglass/ProbioticsAndWomensHealth), a genome-scale metabolic model of Peptoniphilus obesi ph1: 4 reactions and 6 genes.
The model file names no subsystems; reactions are grouped by the subsystem or pathway that their identifiers have in BiGG, VMH, KEGG or MetaCyc, so a group may be only a fragment of its pathway.
Gene identifiers with a prefix, such as ped:ING2D1G_0823, appear to be sequence matches in KEGG and can belong to other species.

- UDP-MurNAc + ATP + L-Alanine => UDP-N-acetylmuramoyl-L-alanine + ADP + Phosphate + H+ in the cytosol. UDP-N-acetylmuramate:L-alanine ligase (ADP-forming) (EC 6.3.2.8), encoded by ped:ING2D1G_0823.
- UDP-N-acetylmuramoyl-L-alanine + ATP + D-Glutamate => UDP-N-acetylmuramoyl-L-alanyl-D-glutamate + ADP + Phosphate + H+ in the cytosol. UDP-N-acetylmuramoyl-L-alanine:D-glutamate ligase(ADP-forming) (EC 6.3.2.9), encoded by ped:ING2D1G_0577.
- L-Glutamate <=> D-Glutamate in the cytosol. Glutamate Racemase (EC 5.1.1.3), encoded by ped:ING2D1G_1376 or ccoh:SAMEA4530647_0266 or ped:ING2D1G_1266.
- D-Glutamine + H2O => NH3 + D-Glutamate in the cytosol. D-Glutamine amidohydrolase (EC 3.5.1.2, 3.5.1.35, 3.5.1.38), encoded by phar:NCTC13077_01622.

Subsystem: D-Glutamine and D-glutamate metabolism